One subsystem of Path2Models BMID000000141864, a genome-scale metabolic model of Maricaulis maris (strain MCS10): 10 reactions and 13 genes.
The model assigns no subsystems; reactions are grouped by the KEGG pathway of their KEGG reaction, so a group may be only a fragment of its pathway. Arrows are two-way because the pipeline did not curate directions.

1. L-cysteine:[ThiI] sulfurtransferase, EC 2.8.1.7
   L-cysteine zwitterion + [Enzyme]-cysteine <=> L-alanine zwitterion + [Enzyme]-S-sulfanylcysteine  (intracellular)
   Genes: Mmar10_1312 or Mmar10_1319
   KEGG R07460

2. ATP:4-amino-2-methyl-5-phosphomethylpyrimidine phosphotransferase, EC 2.7.4.7
   2-Methyl-4-amino-5-hydroxymethylpyrimidine diphosphate + ADP <=> ATP + 4-amino-2-methyl-5-phosphonatomethylpyrimidine(2-)  (intracellular)
   Genes: Mmar10_0552 or MetaCyc_GHNB_561_MONOMER
   KEGG R04509

3. ATP:4-amino-5-hydroxymethyl-2-methylpyrimidine 5-phosphotransferase, EC 2.7.1.49
   H(+) + ADP + 4-amino-2-methyl-5-phosphonatomethylpyrimidine(2-) <=> ATP + 4-amino-5-hydroxymethyl-2-methylpyrimidine  (intracellular)
   Genes: Mmar10_0552 or MetaCyc_GHNB_561_MONOMER
   KEGG R03471

4. R03472
   4-amino-5-hydroxymethyl-2-methylpyrimidine <=> 5-amino-1-(5-phosphonato-D-ribosyl)imidazol-3-ium  (intracellular)
   Genes: Mmar10_0569
   KEGG R03472

5. 2-methyl-4-amino-5-hydroxymethylpyrimidine-diphosphate:4-methyl-5-(2-phosphoethyl)-thiazole 2-methyl-4-aminopyridine-5-methenyltransferase, EC 2.5.1.3
   H(+) + 2-Methyl-4-amino-5-hydroxymethylpyrimidine diphosphate + 4-methyl-5-(2-phosphonatooxyethyl)thiazole(2-) <=> diphosphate(3-) + thiamine(1+) monophosphate(2-)  (intracellular)
   Genes: Mmar10_2591 or Mmar10_2953 or MetaCyc_GHNB_3007_MONOMER or MetaCyc_GHNB_2643_MONOMER
   KEGG R03223

6. ATP:thiamin-phosphate phosphotransferase, EC 2.7.4.16
   ATP + thiamine(1+) monophosphate(2-) <=> ADP + Thiamine diphosphate  (intracellular)
   Genes: Mmar10_1530 or MetaCyc_GHNB_1562_MONOMER
   KEGG R00617

7. Thiamin diphosphate phosphohydrolase, EC 3.6.1.15
   H2O + Thiamine diphosphate <=> H(+) + thiamine(1+) monophosphate(2-) + phosphate  (intracellular)
   Genes: Mmar10_1530
   KEGG R00615

8. 1-Deoxy-D-xylulose-5-phosphate pyruvate-lyase (carboxylating), EC 2.2.1.7
   H(+) + pyruvate + D-glyceraldehyde 3-phosphate <=> CO(2) + 1-deoxy-D-xylulose 5-phosphate(2-)  (intracellular)
   Genes: Mmar10_0849 or MetaCyc_GHNB_859_MONOMER
   KEGG R05636

9. 2-(2-carboxy-4-methylthiazol-5-yl)ethyl phosphate isomerase, EC 5.3.99.10
   2-(2-carboxy-4-methylthiazol-5-yl)ethyl phosphate <=> (R,Z)- 2-(2-carboxy-4-methylthiazol-5(2H)-ylidene)ethyl phosphate  (intracellular)
   KEGG R09977

10. ATP:4-methyl-5-(2-hydroxyethyl)-thiazole 2-phosphotransferase, EC 2.7.1.50
   H(+) + ADP + 4-methyl-5-(2-phosphonatooxyethyl)thiazole(2-) <=> ATP + 5-(2-hydroxyethyl)-4-methylthiazole  (intracellular)
   Genes: MetaCyc_GHNB_2643_MONOMER
   KEGG R04448

Genes: Mmar10_1530, MetaCyc_GHNB_1562_MONOMER, Mmar10_1312, Mmar10_1319, Mmar10_0569, Mmar10_0552, MetaCyc_GHNB_561_MONOMER, Mmar10_2591, Mmar10_2953, MetaCyc_GHNB_3007_MONOMER, MetaCyc_GHNB_2643_MONOMER, Mmar10_0849, MetaCyc_GHNB_859_MONOMER

Subsystem: Thiamine metabolism